One subsystem of Model Exported from COBRA Toolbox (hongzhonglu/yeast_GEM_multi_omics_analysis), a genome-scale metabolic model of Saccharomyces cerevisiae S288C: 26 reactions and 42 genes.

reaction | equation | compartment | EC | gene rule | PMID
mitochondrial alcohol dehydrogenase | acetaldehyde + H+ + NADH -> ethanol + NAD | cytoplasm | - | ADH4 or ADH3 | -
aldehyde dehydrogenase (acetylaldehyde, NAD) | acetaldehyde + H2O + NAD -> acetate + 2 H+ + NADH | cytoplasm | - | ALD4 | -
D-fructose 1-phosphate D-glyceraldehyde-3-phosphate-lyase | D-fructose 1-phosphate <-> D-glyceraldehyde + dihydroxyacetone phosphate | cytoplasm | - | FBA1 | -
fructose-bisphosphate aldolase | D-fructose 1,6-bisphosphate <-> dihydroxyacetone phosphate + glyceraldehyde 3-phosphate | cytoplasm | - | FBA1 | -
sedoheptulose 1,7-bisphosphate D-glyceraldehyde-3-phosphate-lyase | sedoheptulose 1,7-bisphosphate <-> D-erythrose 4-phosphate + dihydroxyacetone phosphate | cytoplasm | - | FBA1 | -
triose-phosphate isomerase | dihydroxyacetone phosphate <-> glyceraldehyde 3-phosphate | cytoplasm | - | TPI1 | -
glyceraldehyde-3-phosphate dehydrogenase | glyceraldehyde 3-phosphate + NAD + phosphate <-> 1,3-bisphospho-D-glycerate + H+ + NADH | cytoplasm | - | TDH3 or TDH1 or TDH2 | -
diphosphoglyceromutase | 1,3-bisphospho-D-glycerate <-> 2,3-bisphospho-D-glyceric acid + H+ | cytoplasm | - | GPM1 | -
phosphoglycerate kinase | 1,3-bisphospho-D-glycerate + ADP <-> 3-phosphonato-D-glycerate(3-) + ATP | cytoplasm | - | PGK1 | -
phosphoglycerate mutase | 3-phosphonato-D-glycerate(3-) <-> 2-phospho-D-glyceric acid | cytoplasm | - | YOR283W or GPM1 | -
enolase | 2-phospho-D-glyceric acid <-> H2O + phosphoenolpyruvate | cytoplasm | - | ERR2 or ENO1 or ENO2 or ERR3 or ERR1 | -
pyruvate kinase | ADP + H+ + phosphoenolpyruvate -> ATP + pyruvate | cytoplasm | - | CDC19 or PYK2 | -
pyruvate decarboxylase | H+ + pyruvate -> acetaldehyde + CO2 | cytoplasm | - | PDC6 or PDC1 or PDC5 | -
aldehyde dehydrogenase (acetaldehyde, NADP) | acetaldehyde + H2O + NADP(+) -> acetate + 2 H+ + NADPH | cytoplasm | - | ALD6 | -
pyruvate decarboxylase (acetoin-forming) | acetaldehyde + H+ + pyruvate -> (R)-acetoin + CO2 | cytoplasm | - | PDC6 or PDC1 or PDC5 | -
alcohol dehydrogenase, (acetaldehyde to ethanol) | acetaldehyde + H+ + NADH -> ethanol + NAD | cytoplasm | - | ADH5 or ADH1 | -
acetaldehyde dehydrogenase | acetaldehyde + H2O + NAD -> acetate + 2 H+ + NADH | cytoplasm | - | HFD1 or ALD2 or ALD5 or ALD4 | -
hexokinase (D-fructose:ATP) | ATP + D-fructose -> ADP + D-fructose 6-phosphate + H+ | cytoplasm | - | NGK1 or HXK1 or HXK2 | -
glucose-6-phosphate isomerase | D-glucose 6-phosphate <-> D-fructose 6-phosphate | cytoplasm | - | PGI1 | -
phosphofructokinase | ATP + D-fructose 6-phosphate -> ADP + D-fructose 1,6-bisphosphate + H+ | cytoplasm | - | PFK1 and PFK2 | -
hexokinase (D-glucose:ATP) | ATP + D-glucose -> ADP + D-glucose 6-phosphate + H+ | cytoplasm | - | NGK1 or GLK1 or HXK1 or HXK2 or EMI2 | -
hexokinase (D-mannose:ATP) | ATP + D-mannose -> ADP + D-mannose 6-phosphate + H+ | cytoplasm | - | NGK1 or HXK1 or HXK2 | -
pyruvate dehydrogenase | CoA + NAD + pyruvate -> acetyl-CoA + CO2 + NADH | cytoplasm | - | PDB1 and PDA1 and LPD1 and PDX1 and LAT1 | -
alpha-D-Glucose 6-phosphate ketol-isomerase | alpha-D-Glucose 6-phosphate <-> beta-D-Glucose 6-phosphate | cytoplasm | - | YMR099C | -
phosphofructokinase (s7p) | ATP + sedoheptulose 7-phosphate -> ADP + H+ + sedoheptulose 1,7-bisphosphate | cytoplasm | - | PFK1 and PFK2 | -
sedoheptulose bisphosphatase | H2O + sedoheptulose 1,7-bisphosphate -> phosphate + sedoheptulose 7-phosphate | cytoplasm | - | SHB17 | -

Genes: ADH4, ADH3, ALD6, ALD4, FBA1, GPM1, ERR2, ENO1, ENO2, ERR3, ERR1, PGI1, TDH3, TDH1, TDH2, NGK1, HXK1, HXK2, GLK1, EMI2, PFK1, PFK2, PGK1, YOR283W, PDC6, PDC1, PDC5, PDB1, PDA1, LPD1, PDX1, LAT1, CDC19, PYK2, TPI1, ADH5, ADH1, HFD1, ALD2, ALD5, SHB17, YMR099C

Subsystem: Glycolysis / gluconeogenesis